Fatty acid biosynthesis in Escherichia coli E110019
Subsystem of AGORA2 Escherichia coli E110019, a genome-scale metabolic model of Escherichia coli E110019, version 2.01. It holds 3 reactions and 2 genes.

reaction | equation | compartment | EC | gene rule | PMID
3-Hydroxy-OPC4-CoA :NAD+ Oxidoreductase | 3-Hydroxy-OPC4-CoA + NAD+ ⇌ 3-Oxo-OPC4-CoA + H+ + NADH | cytosol | - | ECE110019_RS15180 or ECE110019_RS05925 | -
3-Hydroxy-OPC6-CoA:NAD+ Oxidoreductase | 3-Hydroxy-OPC6-CoA + NAD+ ⇌ 3-Oxo-OPC6-CoA + H+ + NADH | cytosol | - | ECE110019_RS05925 or ECE110019_RS15180 | -
3-Hydroxy-OPC8-CoA:NAD+ Oxidoreductase | 3-Hydroxy-OPC8-CoA + NAD+ ⇌ 3-Oxo-OPC8-CoA + H+ + NADH | cytosol | - | ECE110019_RS05925 or ECE110019_RS15180 | -

Genes: ECE110019_RS15180, ECE110019_RS05925